output (mishakula-group/BioEMMA_article): sorbitol biosynthesis II
Organism: an organism or community that the file does not name
6 reactions and 1 gene.

- H2O + Gluconolactone -> H+ + GLCN in the cytosol. D-Glucono-1,5-lactone lactonohydrolase (EC 3.1.1.17), no gene assigned.
- ATP + GLCN -> H+ + ADP + 6-Phospho-D-gluconate in the cytosol. ATP:D-Gluconate 6-phosphotransferase (EC 2.7.1.12), encoded by GJPNBCKF_02766.
- H2O + L-Arabinono-1,5-lactone -> H+ + L-Arabinonate in the cytosol. L-Arabinono-1,5-lactone lactonohydrolase (EC 3.1.1.17), no gene assigned.
- H2O + L-Gulonolactone <-> H+ + Gulonate in the cytosol. L-Gulono-1,4-lactone lactonohydrolase (EC 3.1.1.17), no gene assigned.
- H2O + 2-Oxepanone -> H+ + 6-Hydroxyhexanoate in the cytosol. epsilon-Caprolactone lactonohydrolase (EC 3.1.1.17), no gene assigned.
- H2O + Dehydroascorbate -> 2,3-Dioxo-L-gulonate in the cytosol. L-Dehydroascorbate lactonohydrolase (EC 3.1.1.17), no gene assigned.